P2_A11 (Mvgnu/glyclact): Transport
Organism: an organism or community that the file does not name
148 reactions and 99 genes.
The model file names no subsystems; reactions are grouped by the subsystem or pathway that their identifiers have in BiGG, VMH, KEGG or MetaCyc, so a group may be only a fragment of its pathway.

- 2 Hydroxymethyl phenol [extracellular space] + H+ [extracellular space] <-> 2 Hydroxymethyl phenol [cytosol] + H+ [cytosol]. 2  hydroxymethyl phenol transport inout via proton symport, no gene assigned. MetaNetX MNXR94804.
- 2-Phosphoglycolate [extracellular space] + H+ [extracellular space] <-> 2-Phosphoglycolate [cytosol] + H+ [cytosol]. 2 Phosphoglycolate transport inout via proton symport, no gene assigned. MetaNetX MNXR94822.
- 4-Hydroxy-benzyl alcohol [extracellular space] <-> 4-Hydroxy-benzyl alcohol [cytosol]. MNXR68734, no gene assigned.
- 4-Hydroxy-L-threonine [extracellular space] <-> 4-Hydroxy-L-threonine [periplasm]. 4-hydroxy-L-threonine transport, encoded by BBACCPMK_01491 or BBACCPMK_02032 or BBACCPMK_02317 or BBACCPMK_03155. MetaNetX MNXR95025.
- 6-Phospho-D-gluconate [extracellular space] + H+ [extracellular space] <-> 6-Phospho-D-gluconate [cytosol] + H+ [cytosol]. 6 Phospho D gluconate transport inout via proton symport, no gene assigned. MetaNetX MNXR95102.
- Acetoacetate [extracellular space] <-> Acetoacetate [cytosol]. Acetoacetate transport (transport mechanism unknown - evidence from biolog data), no gene assigned.
- N-Acetyl-D-glucosamine [extracellular space] + Phosphoenolpyruvate [cytosol] -> N-Acetyl-D-glucosamine 6-phosphate [cytosol] + Pyruvate [cytosol]. N-Acetyl-D-glucosamine transport via PEP:Pyr PTS, encoded by BBACCPMK_02795 or (BBACCPMK_01737 and BBACCPMK_02795) or (BBACCPMK_02795 and BBACCPMK_02800). MetaNetX MNXR95253.
- D-Galactose [extracellular space] + Phosphoenolpyruvate [cytosol] <-> D-Galactose 6-phosphate [cytosol] + Pyruvate [cytosol]. Galactose transport via PTS, encoded by BBACCPMK_01961 and BBACCPMK_02795.
- Lactose [extracellular space] + Phosphoenolpyruvate [cytosol] <-> Lactose-6-phosphate [cytosol] + Pyruvate [cytosol]. Lactose transport via PEP:Pyr PTS, encoded by BBACCPMK_01961. MetaNetX MNXR101001.
- Adenosine [extracellular space] + H+ [extracellular space] -> Adenosine [cytosol] + H+ [cytosol]. Adenosine transport in via proton symport, encoded by BBACCPMK_00065. Rhea 29987, 29988; MetaNetX MNXR95461.
- Ala-Gln [extracellular space] + ATP [cytosol] + H2O [cytosol] -> ADP [cytosol] + Ala-Gln [cytosol] + H+ [cytosol] + Phosphate [cytosol]. Dipeptide transport via ABC system ala-gln, encoded by BBACCPMK_00444.
- L-alanylglycine [extracellular space] + ATP [cytosol] + H2O [cytosol] -> ADP [cytosol] + L-alanylglycine [cytosol] + H+ [cytosol] + Phosphate [cytosol]. Dipeptide transport via ABC system ala-gly, encoded by BBACCPMK_00444.
- Ala-His [extracellular space] + ATP [cytosol] + H2O [cytosol] -> ADP [cytosol] + Ala-His [cytosol] + H+ [cytosol] + Phosphate [cytosol]. Dipeptide transport via ABC system ala-his, encoded by BBACCPMK_00444.
- Ala-Leu [extracellular space] + ATP [cytosol] + H2O [cytosol] -> ADP [cytosol] + Ala-Leu [cytosol] + H+ [cytosol] + Phosphate [cytosol]. Dipeptide transport via ABC system ala-leu, encoded by BBACCPMK_00444.
- Ala-L-Thr-L [extracellular space] + ATP [cytosol] + H2O [cytosol] -> ADP [cytosol] + Ala-L-Thr-L [cytosol] + H+ [cytosol] + Phosphate [cytosol]. Dipeptide transport via ABC system ala-thr, encoded by BBACCPMK_00444.
- L-Alanine [extracellular space] + ATP [cytosol] + H2O [cytosol] -> ADP [cytosol] + L-Alanine [cytosol] + H+ [cytosol] + Phosphate [cytosol]. L-alanine transport via ABC system, encoded by BBACCPMK_01428 or BBACCPMK_01429 or BBACCPMK_01430. MetaNetX MNXR95703.
- D-Allose [extracellular space] <-> D-Allose [cytosol]. D-Allose transport (transport mechanism unknown - evidence from biolog data), no gene assigned.
- Arbutin 6-phosphate [extracellular space] <-> Arbutin 6-phosphate [cytosol]. ARBT6Pt, no gene assigned.
- Arbutin [extracellular space] + Phosphoenolpyruvate [cytosol] -> Arbutin 6-phosphate [cytosol] + Pyruvate [cytosol]. Arbutin transport via PEPPyr PTS, encoded by BBACCPMK_02795 or (BBACCPMK_01075 and BBACCPMK_01737 and BBACCPMK_02795). Rhea 34943, 34944; MetaNetX MNXR95932.
- L-Arabinose [extracellular space] + ATP [cytosol] + H2O [cytosol] -> ADP [cytosol] + L-Arabinose [cytosol] + H+ [cytosol] + Phosphate [cytosol]. L-arabinose transport via ABC system (EC 3.6.3.17), encoded by BBACCPMK_03288. MetaNetX MNXR95935.
- L-Arabinose [extracellular space] + H+ [extracellular space] -> L-Arabinose [cytosol] + H+ [cytosol]. L-arabinose transport via proton symport, encoded by BBACCPMK_01219 or BBACCPMK_03290. MetaNetX MNXR95936.
- L-Ascorbate [extracellular space] + Phosphoenolpyruvate [cytosol] -> L-ascorbate-6-phosphate [cytosol] + Pyruvate [cytosol]. L-ascorbate transport via PEP:Pyr PTS, encoded by BBACCPMK_00274 and BBACCPMK_00275 and BBACCPMK_02795.
- Arsenite [cytosol] <-> Arsenite [extracellular space]. Arsenite transport via diffusion (extracellular to cytoplasm), no gene assigned.
- L-Aspartate [extracellular space] + ATP [cytosol] + H2O [cytosol] -> ADP [cytosol] + L-Aspartate [cytosol] + H+ [cytosol] + Phosphate [cytosol]. L-aspartate transport via ABC system (EC 3.6.3.21), encoded by BBACCPMK_01428 or BBACCPMK_01429 or BBACCPMK_01430 or (BBACCPMK_01429 and BBACCPMK_01430). Rhea 29039, 29040; MetaNetX MNXR96103.
- Benzaldehyde [cytosol] <-> Benzaldehyde [extracellular space]. Benzaldehyde transport, no gene assigned.
- ATP [cytosol] + Calcium [cytosol] + H2O [cytosol] -> ADP [cytosol] + Calcium [extracellular space] + H+ [cytosol] + Phosphate [cytosol]. Calcium efflux  via ABC system (EC 3.6.3.8), encoded by BBACCPMK_01423. Rhea 18105, 18106; MetaNetX MNXR96435.
- ATP [cytosol] + Cadmium [cytosol] + H2O [cytosol] -> ADP [cytosol] + Cadmium [extracellular space] + H+ [cytosol] + Phosphate [cytosol]. Cadmium transport out via ABC system (EC 3.6.3.3, 3.6.3.46), encoded by BBACCPMK_03438. Rhea 12132, 12133; MetaNetX MNXR96495.
- ATP [cytosol] + Choline [extracellular space] + H2O [cytosol] -> ADP [cytosol] + Choline [cytosol] + H+ [cytosol] + Phosphate [cytosol]. Choline transport via ABC system, encoded by BBACCPMK_00003. Rhea 38715, 38716; MetaNetX MNXR96691.
- ATP [cytosol] + Choline sulfate [extracellular space] + H2O [cytosol] -> ADP [cytosol] + Choline sulfate [cytosol] + H+ [cytosol] + Phosphate [cytosol]. Choline sulfate transport in via ABC system, encoded by BBACCPMK_00003. MetaNetX MNXR96706.
- Acetate [extracellular space] + Citrate [cytosol] -> Acetate [cytosol] + Citrate [extracellular space]. Citrate transport via acetate antiport, encoded by BBACCPMK_00333. MetaNetX MNXR96723.
- CoA [extracellular space] <-> CoA [cytosol]. COAt, no gene assigned. MetaNetX MNXR96815.
- ATP [cytosol] + Co2+ [extracellular space] + H2O [cytosol] -> ADP [cytosol] + Co2+ [cytosol] + H+ [cytosol] + Phosphate [cytosol]. Cobalt transport via ABC system, encoded by BBACCPMK_01624 or BBACCPMK_03101. Rhea 32779, 32780; MetaNetX MNXR96862.
- ATP [cytosol] + L-Carnitine [extracellular space] + H2O [cytosol] -> ADP [cytosol] + L-Carnitine [cytosol] + H+ [cytosol] + Phosphate [cytosol]. L-carnitine transport via ABC system, encoded by BBACCPMK_00003. Rhea 38719, 38720; MetaNetX MNXR96905.
- Chromate [cytosol] + H+ [extracellular space] -> Chromate [extracellular space] + H+ [cytosol]. Chromate transport out via proton antiport, no gene assigned. MetaNetX MNXR96913.
- ATP [cytosol] + Crotonobetaine [extracellular space] + H2O [cytosol] -> ADP [cytosol] + Crotonobetaine [cytosol] + H+ [cytosol] + Phosphate [cytosol]. Crotonobetaine transport in via ABC system, encoded by BBACCPMK_00003. MetaNetX MNXR96938.
- ATP [cytosol] + L-Cysteine [extracellular space] + H2O [cytosol] -> ADP [cytosol] + L-Cysteine [cytosol] + H+ [cytosol] + Phosphate [cytosol]. L-cysteine transport via ABC system (EC 3.6.3.21), encoded by BBACCPMK_01428 or BBACCPMK_01429 or BBACCPMK_01430. Rhea 29783, 29784; MetaNetX MNXR97025.
- Cytidine [extracellular space] + H+ [extracellular space] -> Cytidine [cytosol] + H+ [cytosol]. Cytidine transport in via proton symport, encoded by BBACCPMK_00065. Rhea 29983, 29984; MetaNetX MNXR97044.
- Chloride [extracellular space] <-> Chloride [cytosol]. Major Facilitator(MFS) TCDB:2.A.1.14.6, no gene assigned. Rhea 29823, 29824; MetaNetX MNXR96797.
- Ala L asp L [extracellular space] + ATP [cytosol] + H2O [cytosol] -> ADP [cytosol] + Ala L asp L [cytosol] + H+ [cytosol] + Phosphate [cytosol]. Dipeptide transport via ABC system  ala asp, encoded by BBACCPMK_00444 or (BBACCPMK_01361 and BBACCPMK_01362). Rhea 37263, 37264; MetaNetX MNXR97467.
- ATP [cytosol] + Gly glu L [extracellular space] + H2O [cytosol] -> ADP [cytosol] + Gly glu L [cytosol] + H+ [cytosol] + Phosphate [cytosol]. Dipeptide transport via ABC system  gly glu, encoded by BBACCPMK_00444 or (BBACCPMK_01361 and BBACCPMK_01362). MetaNetX MNXR97468.
- ATP [cytosol] + H2O [cytosol] + Met L ala L C8H16N2O3S [extracellular space] -> ADP [cytosol] + H+ [cytosol] + Met L ala L C8H16N2O3S [cytosol] + Phosphate [cytosol]. Dipeptide transport via ABC system  met ala, encoded by BBACCPMK_00444 or (BBACCPMK_01361 and BBACCPMK_01362). MetaNetX MNXR97470.
- ATP [cytosol] + Gly asp L [extracellular space] + H2O [cytosol] -> ADP [cytosol] + Gly asp L [cytosol] + H+ [cytosol] + Phosphate [cytosol]. Dipeptide transport via ABC system  gly asp, encoded by BBACCPMK_00444 or (BBACCPMK_01361 and BBACCPMK_01362). MetaNetX MNXR142734.
- ATP [cytosol] + Gly pro L C7H12N2O3 [extracellular space] + H2O [cytosol] -> ADP [cytosol] + Gly pro L C7H12N2O3 [cytosol] + H+ [cytosol] + Phosphate [cytosol]. Dipeptide transport via ABC system  gly pro L, encoded by BBACCPMK_00444 or (BBACCPMK_01361 and BBACCPMK_01362). MetaNetX MNXR97472.
- ATP [cytosol] + Cys Gly [extracellular space] + H2O [cytosol] -> ADP [cytosol] + Cys Gly [cytosol] + H+ [cytosol] + Phosphate [cytosol]. Dipeptide transport via ABC system  cgly, encoded by BBACCPMK_00444 or (BBACCPMK_01361 and BBACCPMK_01362). MetaNetX MNXR96656.
- Ala L glu L [extracellular space] + ATP [cytosol] + H2O [cytosol] -> ADP [cytosol] + Ala L glu L [cytosol] + H+ [cytosol] + Phosphate [cytosol]. Dipeptide transport via ABC system  ala glu, encoded by BBACCPMK_00444 or (BBACCPMK_01361 and BBACCPMK_01362). MetaNetX MNXR97474.
- ATP [cytosol] + Gly asn L [extracellular space] + H2O [cytosol] -> ADP [cytosol] + Gly asn L [cytosol] + H+ [cytosol] + Phosphate [cytosol]. Dipeptide transport via ABC system  gly asn, encoded by BBACCPMK_00444 or (BBACCPMK_01361 and BBACCPMK_01362). MetaNetX MNXR97479.
- 5-Methylthio-5-deoxy-D-ribulose 1-phosphate [cytosol] -> 5-Methylthio-5-deoxy-D-ribulose 1-phosphate [extracellular space]. S-methyl-5-thio-D-ribose 1-phosphate transport via diffusion, no gene assigned.
- DTMP [extracellular space] + H+ [extracellular space] -> DTMP [cytosol] + H+ [cytosol]. DTMP transport inout via proton symport, no gene assigned. MetaNetX MNXR97805.
- 1-deoxy-D-xylulose [extracellular space] <-> 1-deoxy-D-xylulose [periplasm]. 1-deoxy-d-xyluose transport, encoded by BBACCPMK_01491 or BBACCPMK_02032 or BBACCPMK_02317 or BBACCPMK_03155. Rhea 28446, 28447; MetaNetX MNXR97833.
- ATP [cytosol] + Fe2+ [extracellular space] + H2O [cytosol] -> ADP [cytosol] + Fe2+ [cytosol] + H+ [cytosol] + Phosphate [cytosol]. Iron (II) transport via ABC system, encoded by BBACCPMK_03177 or BBACCPMK_03180 or (BBACCPMK_00863 and BBACCPMK_01153) or (BBACCPMK_03179 and BBACCPMK_03180). MetaNetX MNXR99504.
- ATP [cytosol] + Iron (Fe3+) [extracellular space] + H2O [cytosol] -> ADP [cytosol] + Iron (Fe3+) [cytosol] + H+ [cytosol] + Phosphate [cytosol]. Iron (III) transport via ABC system (EC 3.6.3.30), encoded by BBACCPMK_01482 or BBACCPMK_03007. Rhea 12332, 12333; MetaNetX MNXR99525.
- Iron (Fe3+) [extracellular space] <-> Iron (Fe3+) [cytosol]. Ferric iron uptake, plasma membrane, encoded by BBACCPMK_03504 or (BBACCPMK_03504 and BBACCPMK_03505). Rhea 34971, 34972; MetaNetX MNXR99522.
- D-Fructose [extracellular space] + Phosphoenolpyruvate [cytosol] -> D-Fructose 1-phosphate [cytosol] + Pyruvate [cytosol]. D-fructose transport via PEP:Pyr PTS, encoded by BBACCPMK_02795 or (BBACCPMK_00564 and BBACCPMK_02795) or (BBACCPMK_01737 and BBACCPMK_02795) or (BBACCPMK_02793 and BBACCPMK_02794) or (BBACCPMK_00564 and BBACCPMK_01737 and BBACCPMK_02795). MetaNetX MNXR99661.
- Galactitol [extracellular space] + Phosphoenolpyruvate [cytosol] -> Galactitol 1-phosphate [cytosol] + Pyruvate [cytosol]. Galactitol transport via PEP:Pyr PTS, encoded by BBACCPMK_02795 or (BBACCPMK_01742 and BBACCPMK_01744) or (BBACCPMK_01742 and BBACCPMK_01743 and BBACCPMK_01744) or (BBACCPMK_01742 and BBACCPMK_01743 and BBACCPMK_01744 and BBACCPMK_02795). MetaNetX MNXR100018.
- D-Galacturonate [extracellular space] <-> D-Galacturonate [cytosol]. D-Galacturonate transport (transport mechanism unknown - evidence from biolog data), no gene assigned.
- D-Galacturonate [extracellular space] + H+ [extracellular space] -> D-Galacturonate [cytosol] + H+ [cytosol]. D-galacturonate transport via proton symport, reversible, encoded by BBACCPMK_00741 or BBACCPMK_01652. MetaNetX MNXR100020.
- D-Galactose [extracellular space] + H+ [extracellular space] -> D-Galactose [cytosol] + H+ [cytosol]. D galactose transport in via proton symport, encoded by BBACCPMK_03514. Rhea 29019, 29020; MetaNetX MNXR100026.
- D-Glucosamine [extracellular space] + Phosphoenolpyruvate [cytosol] -> D-Glucosamine 6-phosphate [cytosol] + Pyruvate [cytosol]. D-glucosamine transport via PEP:Pyr PTS, encoded by BBACCPMK_00223 or BBACCPMK_02795 or (BBACCPMK_01737 and BBACCPMK_02795). MetaNetX MNXR100034.
- ATP [cytosol] + Gamma-butyrobetaine [extracellular space] + H2O [cytosol] -> ADP [cytosol] + Gamma-butyrobetaine [cytosol] + H+ [cytosol] + Phosphate [cytosol]. Gamma butyrobetaine transport in via ABC system, encoded by BBACCPMK_00003. MetaNetX MNXR100052.
- D-Gluconate [extracellular space] + H+ [extracellular space] -> D-Gluconate [cytosol] + H+ [cytosol]. D-gluconate transport via proton symport, reversible, encoded by BBACCPMK_01934. Rhea 28831, 28832; MetaNetX MNXR100209.
- D-Glucuronate [extracellular space] + H+ [extracellular space] -> D-Glucuronate [cytosol] + H+ [cytosol]. D-glucuronate transport via proton symport, reversible, encoded by BBACCPMK_00741 or BBACCPMK_01652. Rhea 28955, 28956; MetaNetX MNXR100234.
- ATP [cytosol] + D-Glucose [extracellular space] + H2O [cytosol] -> ADP [cytosol] + D-Glucose [cytosol] + H+ [cytosol] + Phosphate [cytosol]. D-glucose transport via ABC system (EC 3.6.3.17), encoded by BBACCPMK_03287 or (BBACCPMK_03287 and BBACCPMK_03290). MetaNetX MNXR100236.
- D-Glucose [extracellular space] + Phosphoenolpyruvate [cytosol] -> D-Glucose 6-phosphate [cytosol] + Pyruvate [cytosol]. D-glucose transport via PEP:Pyr PTS, encoded by BBACCPMK_02795 or (BBACCPMK_02795 and BBACCPMK_02800) or (BBACCPMK_01737 and BBACCPMK_02795 and BBACCPMK_02800). MetaNetX MNXR100237.
- ATP [cytosol] + L-Glutamine [extracellular space] + H2O [cytosol] -> ADP [cytosol] + L-Glutamine [cytosol] + H+ [cytosol] + Phosphate [cytosol]. L-glutamine transport via ABC system (EC 3.6.3.21), encoded by BBACCPMK_01428 or BBACCPMK_01429 or BBACCPMK_01430 or (BBACCPMK_01429 and BBACCPMK_02494) or (BBACCPMK_02492 and BBACCPMK_02494 and BBACCPMK_02495). Rhea 29895, 29896; MetaNetX MNXR100258.
- ATP [cytosol] + L-Glutamate [extracellular space] + H2O [cytosol] -> ADP [cytosol] + L-Glutamate [cytosol] + H+ [cytosol] + Phosphate [cytosol]. L-glutamate transport via ABC system (EC 3.6.3.21), encoded by BBACCPMK_01428 or BBACCPMK_01429 or BBACCPMK_01430 or (BBACCPMK_01429 and BBACCPMK_01430). Rhea 29035, 29036; MetaNetX MNXR100299.
- L-Glutamate [extracellular space] + Sodium [extracellular space] -> L-Glutamate [cytosol] + Sodium [cytosol]. Na+/glutamate symport, encoded by BBACCPMK_03651. Rhea 29031, 29032; MetaNetX MNXR100285.
- Glycerol 3-phosphate [extracellular space] + H+ [extracellular space] -> Glycerol 3-phosphate [cytosol] + H+ [cytosol]. Glycerol 3 phosphate transport in via proton symport, encoded by BBACCPMK_01942. MetaNetX MNXR100309.
- ATP [cytosol] + Glycine betaine [extracellular space] + H2O [cytosol] -> ADP [cytosol] + Glycine betaine [cytosol] + H+ [cytosol] + Phosphate [cytosol]. Glycine betaine transport via ABC system, encoded by BBACCPMK_00003. Rhea 32783, 32784; MetaNetX MNXR100314.
- ATP [cytosol] + Glycerol 3-phosphate [extracellular space] + H2O [cytosol] -> ADP [cytosol] + Glycerol 3-phosphate [cytosol] + H+ [cytosol] + Phosphate [cytosol]. Sn-Glycerol 3-phosphate transport via ABC system (EC 3.6.3.20), encoded by BBACCPMK_03288 or BBACCPMK_03290. Rhea 21668, 21669; MetaNetX MNXR100320.
- Glycerol 3-phosphate [extracellular space] + Phosphate [cytosol] -> Glycerol 3-phosphate [cytosol] + Phosphate [extracellular space]. Glycerol-3-phosphate : phosphate antiporter, encoded by BBACCPMK_01942. Rhea 29015, 29016; MetaNetX MNXR100321.
- ATP [cytosol] + Gly-Cys [extracellular space] + H2O [cytosol] -> ADP [cytosol] + Gly-Cys [cytosol] + Phosphate [cytosol]. Gly-Cys ABC transporters, encoded by BBACCPMK_00444.
- ATP [cytosol] + Gly-Gln [extracellular space] + H2O [cytosol] -> ADP [cytosol] + Gly-Gln [cytosol] + H+ [cytosol] + Phosphate [cytosol]. Dipeptide transport via ABC system gly-gln, encoded by BBACCPMK_00444.
- ATP [cytosol] + Glycine-glycine-glutamine tripeptide [extracellular space] + H2O [cytosol] -> ADP [cytosol] + Glycine-glycine-glutamine tripeptide [cytosol] + H+ [cytosol] + Phosphate [cytosol]. Tripeptide transport, encoded by BBACCPMK_00444.
- ATP [cytosol] + Gly-Leu [extracellular space] + H2O [cytosol] -> ADP [cytosol] + Gly-Leu [cytosol] + Phosphate [cytosol]. Gly-Leu ABC transporters, encoded by BBACCPMK_00444.
- ATP [cytosol] + Gly-Met [extracellular space] + H2O [cytosol] -> ADP [cytosol] + Gly-Met [cytosol] + H+ [cytosol] + Phosphate [cytosol]. Dipeptide transport via ABC system gly-met, encoded by BBACCPMK_00444.
- ATP [cytosol] + Gly-Phe [extracellular space] + H2O [cytosol] -> ADP [cytosol] + Gly-Phe [cytosol] + Phosphate [cytosol]. Gly-Phe ABC transporters, encoded by BBACCPMK_00444.
- ATP [cytosol] + Gly-Tyr [extracellular space] + H2O [cytosol] -> ADP [cytosol] + Gly-Tyr [cytosol] + Phosphate [cytosol]. Gly-Try ABC transporters, encoded by BBACCPMK_00444.
- ATP [cytosol] + Reduced glutathione [extracellular space] + H2O [cytosol] -> ADP [cytosol] + Reduced glutathione [cytosol] + H+ [cytosol] + Phosphate [cytosol]. Glutathione transport, encoded by BBACCPMK_01430 or BBACCPMK_02574 or (BBACCPMK_01360 and BBACCPMK_02574).
- L-gulonate [extracellular space] <-> L-gulonate [periplasm]. L-gulonate transport, encoded by BBACCPMK_01491 or BBACCPMK_02032 or BBACCPMK_02317 or BBACCPMK_03155. MetaNetX MNXR100474.
- Hydrogen sulfide [cytosol] <-> Hydrogen sulfide [extracellular space]. H2s transport (diffusion), spontaneous (no gene). MetaNetX MNXR100494.
- H+ [extracellular space] + Hexadecanoate (n-C16:0) [extracellular space] -> H+ [cytosol] + Hexadecanoate (n-C16:0) [cytosol]. Hexadecanoate transport via proton symport, no gene assigned. MetaNetX MNXR100583.
- Mercury charged 2 [extracellular space] <-> Mercury charged 2 [cytosol]. Mercury transport, no gene assigned. Rhea 32815, 32816; MetaNetX MNXR100625.
- ATP [cytosol] + H2O [cytosol] + L-Histidine [extracellular space] -> ADP [cytosol] + H+ [cytosol] + L-Histidine [cytosol] + Phosphate [cytosol]. L-histidine transport via ABC system (EC 3.6.3.21), encoded by BBACCPMK_01428 or BBACCPMK_01429 or BBACCPMK_01430. Rhea 29891, 29892; MetaNetX MNXR100644.
- 4-Hydroxyphenylacetate [extracellular space] + H+ [extracellular space] -> 4-Hydroxyphenylacetate [cytosol] + H+ [cytosol]. Ydroxyphenylacetate transport in via proton symporter, encoded by BBACCPMK_02633. MetaNetX MNXR95020.
- H+ [extracellular space] + Hydroquinone [extracellular space] <-> H+ [cytosol] + Hydroquinone [cytosol]. Hydroquinone transport inout via proton symport, no gene assigned. MetaNetX MNXR100703.
- ATP [cytosol] + H2O [cytosol] + L-Isoleucine [extracellular space] -> ADP [cytosol] + H+ [cytosol] + L-Isoleucine [cytosol] + Phosphate [cytosol]. L-isoleucine transport via ABC system, encoded by BBACCPMK_01428 or BBACCPMK_01429 or BBACCPMK_01430. Rhea 29819, 29820; MetaNetX MNXR100821.
- Myo-Inositol [extracellular space] <-> Myo-Inositol [cytosol]. Myo-Inositol transport (transport mechanism unknown - evidence from biolog data), no gene assigned.
- ATP [cytosol] + H2O [cytosol] + Myo-Inositol [extracellular space] -> ADP [cytosol] + H+ [cytosol] + Myo-Inositol [cytosol] + Phosphate [cytosol]. Inositol transport in via ABC transport, encoded by BBACCPMK_01482. MetaNetX MNXR100846.
- ATP [cytosol] + H2O [cytosol] + Potassium [extracellular space] -> ADP [cytosol] + H+ [cytosol] + Potassium [cytosol] + Phosphate [cytosol]. Potassium ABC transporter (EC 3.6.3.10, 3.6.3.12), no gene assigned. Rhea 16777, 16778; MetaNetX MNXR100657.
- ATP [cytosol] + H2O [cytosol] + Lactose [extracellular space] -> ADP [cytosol] + H+ [cytosol] + Lactose [cytosol] + Phosphate [cytosol]. Lactose transport via ABC system (import), encoded by BBACCPMK_01837. MetaNetX MNXR101024.
- ATP [cytosol] + H2O [cytosol] + L-Leucine [extracellular space] -> ADP [cytosol] + H+ [cytosol] + L-Leucine [cytosol] + Phosphate [cytosol]. L-leucine transport via ABC system, encoded by BBACCPMK_01428 or BBACCPMK_01429 or BBACCPMK_01430. Rhea 29807, 29808; MetaNetX MNXR101054.
- L-Leucine [periplasm] + Sodium [periplasm] <-> L-Leucine [cytosol] + Sodium [cytosol]. L-leucine transport in via sodium symport, encoded by BBACCPMK_00686. Rhea 29263, 29264; MetaNetX MNXR101056.
- ATP [cytosol] + H2O [cytosol] + Lysine-glutamine-glycine tripeptide [extracellular space] -> ADP [cytosol] + H+ [cytosol] + Lysine-glutamine-glycine tripeptide [cytosol] + Phosphate [cytosol]. Tripeptide transport, encoded by BBACCPMK_00444.
- H+ [extracellular space] + L-Lysine [cytosol] -> H+ [cytosol] + L-Lysine [extracellular space]. L lysine transport out via proton antiport reversible, encoded by BBACCPMK_01484. MetaNetX MNXR101267.
- ATP [cytosol] + H2O [cytosol] + Maltoheptaose [extracellular space] -> ADP [cytosol] + H+ [cytosol] + Maltoheptaose [cytosol] + Phosphate [cytosol]. MALTHPabc, encoded by BBACCPMK_03287. MetaNetX MNXR101352.
- ATP [cytosol] + H2O [cytosol] + Maltohexaose [extracellular space] -> ADP [cytosol] + H+ [cytosol] + Maltohexaose [cytosol] + Phosphate [cytosol]. Maltohexaose transport via ABC system, encoded by BBACCPMK_03287 and BBACCPMK_03291. MetaNetX MNXR101353.
- ATP [cytosol] + H2O [cytosol] + Maltotriose [extracellular space] -> ADP [cytosol] + H+ [cytosol] + Maltotriose [cytosol] + Phosphate [cytosol]. Maltotriose transport via ABC system (EC 3.6.3), encoded by BBACCPMK_03287 and BBACCPMK_03291. MetaNetX MNXR101358.
- ATP [cytosol] + H2O [cytosol] + Maltose [extracellular space] -> ADP [cytosol] + H+ [cytosol] + Maltose [cytosol] + Phosphate [cytosol]. Maltose transport via ABC system (EC 3.6.3.19), encoded by BBACCPMK_03287 or BBACCPMK_03290 or BBACCPMK_03291 or (BBACCPMK_03287 and BBACCPMK_03290) or (BBACCPMK_00597 and BBACCPMK_00598 and BBACCPMK_00599). Rhea 22132, 22133; MetaNetX MNXR101362.
- Maltose [extracellular space] + Phosphoenolpyruvate [cytosol] -> Maltose 6'-phosphate [cytosol] + Pyruvate [cytosol]. Maltose transport via PEP:Pyr PTS, encoded by (BBACCPMK_01737 and BBACCPMK_02795) or (BBACCPMK_02795 and BBACCPMK_02800). MetaNetX MNXR101363.
- D-Malate [extracellular space] <-> D-Malate [cytosol]. D-Malate transport (transport mechanism unknown - evidence from biolog data), no gene assigned.
- D-Mannose [extracellular space] + Phosphoenolpyruvate [cytosol] -> D-Mannose 6-phosphate [cytosol] + Pyruvate [cytosol]. D-mannose transport via PEP:Pyr PTS, encoded by BBACCPMK_02795 or (BBACCPMK_00564 and BBACCPMK_02792) or (BBACCPMK_02795 and BBACCPMK_02800) or (BBACCPMK_01737 and BBACCPMK_02792 and BBACCPMK_02795). MetaNetX MNXR101401.
- ATP [cytosol] + H2O [cytosol] + D-Methionine [extracellular space] -> ADP [cytosol] + H+ [cytosol] + D-Methionine [cytosol] + Phosphate [cytosol]. D-methionine transport via ABC system, encoded by BBACCPMK_00603 or BBACCPMK_00814 or BBACCPMK_01430. Rhea 29767, 29768; MetaNetX MNXR101472.
- ATP [cytosol] + H2O [cytosol] + L methionine R oxide [extracellular space] -> ADP [cytosol] + H+ [cytosol] + L methionine R oxide [cytosol] + Phosphate [cytosol]. L methionine R oxide transport via ABC system, encoded by BBACCPMK_00603 or BBACCPMK_01430. MetaNetX MNXR101487.
- ATP [cytosol] + H2O [cytosol] + L Methionine S oxide [extracellular space] -> ADP [cytosol] + H+ [cytosol] + L Methionine S oxide [cytosol] + Phosphate [cytosol]. L methionine S oxide transport via ABC system, encoded by BBACCPMK_00603 or BBACCPMK_01430. MetaNetX MNXR101482.
- ATP [cytosol] + H2O [cytosol] + L-Methionine [extracellular space] -> ADP [cytosol] + H+ [cytosol] + L-Methionine [cytosol] + Phosphate [cytosol]. L-methionine transport via ABC system, encoded by BBACCPMK_00603 or BBACCPMK_00814 or BBACCPMK_01428 or BBACCPMK_01429 or BBACCPMK_01430. Rhea 29779, 29780; MetaNetX MNXR101489.
- Magnesium [cytosol] <-> Magnesium [extracellular space]. Magnesium transport in/out via permease (no H+), encoded by BBACCPMK_01030. Rhea 29827, 29828; MetaNetX MNXR101507.
- D-Mannitol 1-phosphate [extracellular space] <-> D-Mannitol 1-phosphate [cytosol]. D-Mannitol 1-phosphate transport (transport mechanism unknown - evidence from biolog data), no gene assigned.
- D-Mannitol [extracellular space] + Phosphoenolpyruvate [cytosol] -> D-Mannitol 1-phosphate [cytosol] + Pyruvate [cytosol]. Mannitol transport via PEP:Pyr PTS, encoded by BBACCPMK_02795 or (BBACCPMK_01737 and BBACCPMK_02795) or (BBACCPMK_02795 and BBACCPMK_03393). MetaNetX MNXR101677.
- ATP [cytosol] + H2O [cytosol] + Manganese [extracellular space] -> ADP [cytosol] + H+ [cytosol] + Manganese [cytosol] + Phosphate [cytosol]. Manganese transport via ABC system (EC 3.6.3.35), encoded by BBACCPMK_02970 or BBACCPMK_03463 or (BBACCPMK_03461 and BBACCPMK_03462). Rhea 17365, 17366; MetaNetX MNXR101680.
- 4 H+ [cytosol] + Sodium [cytosol] + NADH [cytosol] + Ubiquinone-8 [cytosol] -> 3 H+ [periplasm] + Sodium [periplasm] + NAD+ [cytosol] + Ubiquinol-8 [cytosol]. NADH: quinone oxidoreductas, NQR-type, encoded by BBACCPMK_01547 and BBACCPMK_01548 and BBACCPMK_01549 and BBACCPMK_01550 and BBACCPMK_01551 and BBACCPMK_01552. MetaNetX MNXR101878.
- ATP [cytosol] + H2O [cytosol] + Nickel [extracellular space] -> ADP [cytosol] + H+ [cytosol] + Nickel [cytosol] + Phosphate [cytosol]. Nickel transport via ABC system (EC 3.6.3.24), encoded by BBACCPMK_00603. Rhea 15557, 15558; MetaNetX MNXR101959.
- Oxalate [extracellular space] <-> Oxalate [cytosol]. OXAt_1, no gene assigned.
- H+ [extracellular space] + Phenylacetic acid [extracellular space] -> H+ [cytosol] + Phenylacetic acid [cytosol]. PACt2r, no gene assigned. MetaNetX MNXR102321.
- Pimelate [extracellular space] -> Pimelate [cytosol]. PIMEtr, no gene assigned. MetaNetX MNXR102846.
- 3 Sodium [extracellular space] + Phosphate [extracellular space] -> 3 Sodium [cytosol] + Phosphate [cytosol]. Phosphate transport in/out via three Na+ symporter, encoded by BBACCPMK_03381. MetaNetX MNXR102874.
- Propanoyl phosphate [extracellular space] <-> Propanoyl phosphate [cytosol]. Propanoyl phosphate transport (transport mechanism unknown - evidence from biolog data), no gene assigned.
- ATP [cytosol] + H2O [cytosol] + Proline-histidine-glutamine tripeptide [extracellular space] -> ADP [cytosol] + H+ [cytosol] + Phosphate [cytosol] + Proline-histidine-glutamine tripeptide [cytosol]. Tripeptide Opp3 transport, encoded by BBACCPMK_02574 and BBACCPMK_02846.
- ATP [cytosol] + H2O [cytosol] + L-Proline [extracellular space] -> ADP [cytosol] + H+ [cytosol] + Phosphate [cytosol] + L-Proline [cytosol]. L-proline transport via ABC system, encoded by BBACCPMK_00003 or BBACCPMK_01428 or BBACCPMK_01429 or BBACCPMK_01430. Rhea 29815, 29816; MetaNetX MNXR103210.
- ATP [cytosol] + H2O [cytosol] + Putrescine [extracellular space] -> ADP [cytosol] + H+ [cytosol] + Phosphate [cytosol] + Putrescine [cytosol]. Putrescine transport via ABC system (EC 3.6.3.31), encoded by BBACCPMK_00003 or BBACCPMK_01025 or BBACCPMK_01351 or BBACCPMK_01482 or BBACCPMK_03271 or BBACCPMK_03272. Rhea 29995, 29996; MetaNetX MNXR103338.
- Agmatine [periplasm] + Putrescine [cytosol] <-> Agmatine [cytosol] + Putrescine [periplasm]. Agmatine/putrescine antiporter (periplasm), encoded by BBACCPMK_01405. MetaNetX MNXR95553.
- ATP [cytosol] + H2O [cytosol] + D-Ribose [extracellular space] -> ADP [cytosol] + H+ [cytosol] + Phosphate [cytosol] + D-Ribose [cytosol]. D-ribose transport via ABC system (EC 3.6.3.17), encoded by BBACCPMK_00087 or BBACCPMK_00151 or BBACCPMK_02146 or BBACCPMK_02327 or BBACCPMK_03287 or (BBACCPMK_03287 and BBACCPMK_03290). Rhea 29903, 29904; MetaNetX MNXR104034.
- ATP [cytosol] + H2O [cytosol] + L-Rhamnose [extracellular space] -> ADP [cytosol] + H+ [cytosol] + Phosphate [cytosol] + L-Rhamnose [cytosol]. L-rhamnose transport (ATP-dependent), encoded by BBACCPMK_01363 and BBACCPMK_02574. MetaNetX MNXR104040.
- Phosphoenolpyruvate [cytosol] + Salicin [extracellular space] -> Pyruvate [cytosol] + Salicin 6-phosphate [cytosol]. Salicin transport via PEP:Pyr PTS, encoded by BBACCPMK_02795 or (BBACCPMK_01075 and BBACCPMK_01737 and BBACCPMK_02795). MetaNetX MNXR104266.
- ATP [cytosol] + H2O [cytosol] + Serine-glutamine-glycine tripeptide [extracellular space] -> ADP [cytosol] + H+ [cytosol] + Phosphate [cytosol] + Serine-glutamine-glycine tripeptide [cytosol]. Tripeptide transport, encoded by BBACCPMK_00444 or (BBACCPMK_02574 and BBACCPMK_02846).
- H+ [extracellular space] + L-Serine [extracellular space] -> H+ [cytosol] + L-Serine [cytosol]. L serine reversible transport via proton symport, encoded by BBACCPMK_01159. Rhea 28887, 28888; MetaNetX MNXR104352.
- H+ [extracellular space] + Shikimate [extracellular space] -> H+ [cytosol] + Shikimate [cytosol]. SKMt2, encoded by BBACCPMK_00767. Rhea 28971, 28972; MetaNetX MNXR104393.
- ATP [cytosol] + H2O [cytosol] + Iron bound extracellular staphyloferrin B [extracellular space] -> ADP [cytosol] + Fe2+ [cytosol] + H+ [cytosol] + Phosphate [cytosol] + Staphyloferrin B [cytosol]. Siderophore Mediated Iron Acquisition: Staphyloferrin A transport via ABC, encoded by BBACCPMK_03177.
- Staphyloferrin B [cytosol] -> Staphyloferrin B [extracellular space]. STFRNBt, encoded by BBACCPMK_02215.
- ATP [cytosol] + H2O [cytosol] + Iron bound extracellular staphyloferrin A [extracellular space] -> ADP [cytosol] + Fe2+ [cytosol] + H+ [cytosol] + Phosphate [cytosol] + Staphyloferrin A [cytosol]. Siderophore Mediated Iron Acquisition: Staphyloferrin B transport via ABC, encoded by BBACCPMK_03177.
- ATP [cytosol] + H2O [cytosol] + Staphyloferrin A [cytosol] -> ADP [cytosol] + H+ [cytosol] + Phosphate [cytosol] + Staphyloferrin A [extracellular space]. Siderophore Mediated Iron Acquisition: Staphyloferrin A export, encoded by BBACCPMK_03177.
- H+ [extracellular space] + Sulfate [extracellular space] -> H+ [cytosol] + Sulfate [cytosol]. Sulfate transport in via proton symport, encoded by BBACCPMK_02026. Rhea 28574, 28575; MetaNetX MNXR104466.
- ATP [cytosol] + H2O [cytosol] + Spermidine [extracellular space] -> ADP [cytosol] + H+ [cytosol] + Phosphate [cytosol] + Spermidine [cytosol]. Spermidine transport via ABC system (EC 3.6.3.31), encoded by BBACCPMK_01351 or BBACCPMK_01482 or BBACCPMK_03271. Rhea 29999, 30000; MetaNetX MNXR104494.
- ATP [cytosol] + H2O [cytosol] + Sucrose [periplasm] -> ADP [cytosol] + H+ [cytosol] + Phosphate [cytosol] + Sucrose [cytosol]. Sucrose ABC transporter (periplasm), encoded by BBACCPMK_03287. MetaNetX MNXR104639.
- Phosphoenolpyruvate [cytosol] + Sucrose [extracellular space] -> Pyruvate [cytosol] + Sucrose 6-phosphate [cytosol]. Sucrose transport via PEP:Pyr PTS, encoded by BBACCPMK_02795 or (BBACCPMK_01737 and BBACCPMK_02795). MetaNetX MNXR104643.
- ATP [cytosol] + H2O [cytosol] + Sulfate [extracellular space] -> ADP [cytosol] + H+ [cytosol] + Phosphate [cytosol] + Sulfate [cytosol]. Sulfate transport via ABC system (EC 3.6.3.25), encoded by BBACCPMK_00087 or BBACCPMK_01482. Rhea 10192, 10193; MetaNetX MNXR104655.
- Sulfur [extracellular space] <-> Sulfur [cytosol]. Sulfur diffusion, spontaneous (no gene). MetaNetX MNXR138845.
- D-tartrate [extracellular space] <-> D-tartrate [cytosol]. D-tartrate transport (transport mechanism unknown - evidence from biolog data), no gene assigned.
- H+ [extracellular space] + Thymidine [extracellular space] -> H+ [cytosol] + Thymidine [cytosol]. Thymidine transport in via proton symport, encoded by BBACCPMK_00065. Rhea 29955, 29956; MetaNetX MNXR104818.
- ATP [cytosol] + H2O [cytosol] + Trehalose [extracellular space] -> ADP [cytosol] + H+ [cytosol] + Phosphate [cytosol] + Trehalose [cytosol]. Trehalose  transport via ABC system, encoded by BBACCPMK_03287. MetaNetX MNXR104930.
- Phosphoenolpyruvate [cytosol] + Trehalose [extracellular space] -> Pyruvate [cytosol] + Alpha,alpha'-Trehalose 6-phosphate [cytosol]. Trehalose transport via PEP:Pyr PTS (EC 2.7.1.69), encoded by BBACCPMK_02795 or (BBACCPMK_01737 and BBACCPMK_02795). MetaNetX MNXR104931.
- H+ [extracellular space] + Thiosulfate [extracellular space] -> H+ [cytosol] + Thiosulfate [cytosol]. Thiosulfate permease, encoded by BBACCPMK_03649.
- ATP [cytosol] + H2O [cytosol] + L-Valine [extracellular space] -> ADP [cytosol] + H+ [cytosol] + Phosphate [cytosol] + L-Valine [cytosol]. L-valine transport via ABC system, encoded by BBACCPMK_01428 or BBACCPMK_01429 or BBACCPMK_01430. Rhea 29803, 29804; MetaNetX MNXR105187.
- H+ [extracellular space] + Xanthine [extracellular space] -> H+ [cytosol] + Xanthine [cytosol]. Xanthine transport in via proton symport, encoded by BBACCPMK_03445. Rhea 29663, 29664; MetaNetX MNXR105227.
- ATP [cytosol] + H2O [cytosol] + D-Xylose [extracellular space] -> ADP [cytosol] + H+ [cytosol] + Phosphate [cytosol] + D-Xylose [cytosol]. D-xylose transport via ABC system, encoded by BBACCPMK_00003 or (BBACCPMK_01363 and BBACCPMK_02574). Rhea 29899, 29900; MetaNetX MNXR105268.
- H+ [extracellular space] + D-Xylose [extracellular space] -> H+ [cytosol] + D-Xylose [cytosol]. D-xylose transport in via proton symport, encoded by BBACCPMK_03290. Rhea 28959, 28960; MetaNetX MNXR105271.
- ATP [cytosol] + H2O [cytosol] + Zinc [extracellular space] -> ADP [cytosol] + H+ [cytosol] + Phosphate [cytosol] + Zinc [cytosol]. Zinc transport via ABC system (EC 3.6.3.5), encoded by BBACCPMK_02327 or (BBACCPMK_02327 and BBACCPMK_03430). Rhea 29795, 29796; MetaNetX MNXR105281.
- R Acetoin [extracellular space] + ATP [cytosol] + H2O [cytosol] -> R Acetoin [cytosol] + ADP [cytosol] + H+ [cytosol] + Phosphate [cytosol]. Acetoin transport via ABC system, encoded by BBACCPMK_02277 or (BBACCPMK_02277 and BBACCPMK_02278). MetaNetX MNXR95424.
- R Acetoin [cytosol] + ATP [cytosol] + H2O [cytosol] -> R Acetoin [extracellular space] + ADP [cytosol] + H+ [cytosol] + Phosphate [cytosol]. Acetoin efflux  via ABC system, encoded by BBACCPMK_02277 and BBACCPMK_02278. MetaNetX MNXR95425.